# Valine, leucine and isoleucine biosynthesis - Rickettsia typhi Wilmington
KEGG pathway rty00290
Organism: Rickettsia typhi Wilmington (Prokaryotes > Bacteria > Alphaproteobacteria > Rickettsia)
Genes are placed on KEGG's reference pathway by orthology. The organism may not use every step.
Class: Metabolism > Amino acid metabolism

## Reactions
  3-Methyl-2-oxobutanoic acid => L-Valine. L-Valine + 2-Oxoglutarate <=> 3-Methyl-2-oxobutanoic acid + L-Glutamate (R01214, EC 2.6.1.42). Catalysed by branched-chain amino acid aminotransferase: ilvE (RT0414).
  (S)-3-Methyl-2-oxopentanoic acid => L-Isoleucine. L-Isoleucine + 2-Oxoglutarate <=> (S)-3-Methyl-2-oxopentanoic acid + L-Glutamate (R02199, EC 2.6.1.42). Catalysed by branched-chain amino acid aminotransferase: ilvE.
  L-Leucine <=> 4-Methyl-2-oxopentanoate. L-Leucine + 2-Oxoglutarate <=> 4-Methyl-2-oxopentanoate + L-Glutamate (R01090, EC 2.6.1.42). Catalysed by branched-chain amino acid aminotransferase: ilvE.
